ammonia assimilation cycle III in an organism or community that the file does not name
Subsystem of Mada106 (Talon-Jost/SynCom), a genome-scale metabolic model of an organism or community that the file does not name. It holds 5 reactions and 5 genes.

- H2O + D-Glutamine => NH3 + D-Glutamate in the cytosol. D-Glutamine amidohydrolase (EC 3.5.1.38, 3.5.1.2), encoded by gnl_DSMZ_unitig_0_quiver_consensus_1476268_1476846 and gnl_DSMZ_unitig_0_quiver_consensus_1856555_1855923 and gnl_DSMZ_unitig_0_quiver_consensus_214075_214731.
- NH3 + ATP + Undecaprenyl-diphospho-N-acetylmuramoyl-(N-acetylglucosamine)-L-alanyl-D-glutamyl-L-lysyl-D-alanyl-D-alanine => Phosphate + H+ + ADP + Undecaprenyl-diphospho-N-acetylmuramoyl-(N-acetylglucosamine)-L-alanyl-D-glutaminyl-L-lysyl-D-alanyl-D-alanine in the cytosol. glutamine synthetase, putative (EC 6.3.1.2), encoded by gnl_DSMZ_unitig_0_quiver_consensus_1291007_1289595 or gnl_DSMZ_unitig_0_quiver_consensus_1864607_1863291.
- NH3 + ATP + Undecaprenyl-diphospho-N-acetylmuramoyl--N-acetylglucosamine-L-ala-D-glu-meso-2-6-diaminopimeloyl-D-ala-D-ala => Phosphate + H+ + ADP + Undecaprenyl-diphospho-N-acetylmuramoyl-(N-acetylglucosamine)-L-alanyl-D-glutaminyl-meso-2,6-diaminopimeloyl-D-alanyl-D-alanine in the cytosol. glutamine synthetase, putative (EC 6.3.1.2), encoded by gnl_DSMZ_unitig_0_quiver_consensus_1291007_1289595 or gnl_DSMZ_unitig_0_quiver_consensus_1864607_1863291.
- NH3 + ATP + L-Glutamate => Phosphate + H+ + ADP + L-Glutamine in the cytosol. L-Glutamate:ammonia ligase (ADP-forming) (EC 6.3.1.2), encoded by gnl_DSMZ_unitig_0_quiver_consensus_1291007_1289595 or gnl_DSMZ_unitig_0_quiver_consensus_1864607_1863291.
- H2O + L-Glutamine => NH3 + L-Glutamate in the cytosol. L-Glutamine amidohydrolase (EC 3.5.1.38, 3.5.1.2), encoded by gnl_DSMZ_unitig_0_quiver_consensus_1476268_1476846 and gnl_DSMZ_unitig_0_quiver_consensus_1856555_1855923 and gnl_DSMZ_unitig_0_quiver_consensus_214075_214731.

Genes: gnl_DSMZ_unitig_0_quiver_consensus_1291007_1289595, gnl_DSMZ_unitig_0_quiver_consensus_1864607_1863291, gnl_DSMZ_unitig_0_quiver_consensus_1476268_1476846, gnl_DSMZ_unitig_0_quiver_consensus_1856555_1855923, gnl_DSMZ_unitig_0_quiver_consensus_214075_214731